161 (emmaatlls/git_repository_emma): Transport, solvent extrusion
Organism: an organism or community that the file does not name
19 reactions and 14 genes.
The model file names no subsystems; reactions are grouped by the subsystem or pathway that their identifiers have in BiGG, VMH, KEGG or MetaCyc, so a group may be only a fragment of its pathway.

1. Ampicilin  transport out via proton antiport TtgABC system  cytoplasmexternal
   Ampicillin [cytosol] + H+ [periplasm] → Ampicillin [extracellular space] + H+ [cytosol]
   Genes: (JKJGDJ_00202 and JKJGDJ_02559 and JKJGDJ_02560) or (JKJGDJ_02483 and JKJGDJ_02484 and JKJGDJ_02485)

2. Ampicilin  transport out via proton antiport TtgABC system  periplasmexternal
   Ampicillin [periplasm] + H+ [periplasm] → Ampicillin [extracellular space] + H+ [cytosol]
   Genes: (JKJGDJ_00202 and JKJGDJ_02559 and JKJGDJ_02560) or (JKJGDJ_02483 and JKJGDJ_02484 and JKJGDJ_02485)

3. Chloramphenicol extrusion
   Chloramphenicol [cytosol] + H+ [periplasm] → Chloramphenicol [extracellular space] + H+ [cytosol]
   Genes: (JKJGDJ_00202 and JKJGDJ_02559 and JKJGDJ_02560) or (JKJGDJ_02483 and JKJGDJ_02484 and JKJGDJ_02485)

4. Chloramphenicol extrusion via ABC system
   ATP [cytosol] + Chloramphenicol [cytosol] + H2O [cytosol] → ADP [cytosol] + Chloramphenicol [extracellular space] + H+ [cytosol] + Phosphate [cytosol]
   Genes: JKJGDJ_04020

5. Formaldehyde extrusion pump
   Formaldehyde [cytosol] + H+ [periplasm] → Formaldehyde [extracellular space] + H+ [cytosol]
   Genes: JKJGDJ_03376 and JKJGDJ_03378 and JKJGDJ_04039

6. Formaldehyde extrusion  pp
   Formaldehyde [cytosol] + H+ [periplasm] → Formaldehyde [periplasm] + H+ [cytosol]
   Genes: JKJGDJ_00547 or JKJGDJ_05230

7. Indole 3 acetic acid export  periplasm
   H+ [periplasm] + Indole 3 acetate [cytosol] → H+ [cytosol] + Indole 3 acetate [periplasm]
   Genes: JKJGDJ_03633

8. Indole transport out via proton antiport  cytosolexternal
   H+ [periplasm] + Indole [cytosol] → H+ [cytosol] + Indole [extracellular space]
   Genes: (JKJGDJ_00202 and JKJGDJ_02559 and JKJGDJ_02560) or (JKJGDJ_02483 and JKJGDJ_02484 and JKJGDJ_02485)

9. Indole transport out via proton antiport  periplasmexternal
   H+ [periplasm] + Indole [periplasm] → H+ [cytosol] + Indole [extracellular space]
   Genes: (JKJGDJ_00202 and JKJGDJ_02559 and JKJGDJ_02560) or (JKJGDJ_02483 and JKJGDJ_02484 and JKJGDJ_02485)

10. M xylene  transport out via proton antiport  cytosolexternal
   H+ [periplasm] + M-Xylene [cytosol] → H+ [cytosol] + M-Xylene [extracellular space]
   Genes: (JKJGDJ_00202 and JKJGDJ_02559 and JKJGDJ_02560) or (JKJGDJ_02483 and JKJGDJ_02484 and JKJGDJ_02485)

11. M xylene transport out via proton antiport  periplasmexternal
   H+ [periplasm] + M-Xylene [periplasm] → H+ [cytosol] + M-Xylene [extracellular space]
   Genes: (JKJGDJ_00202 and JKJGDJ_02559 and JKJGDJ_02560) or (JKJGDJ_02483 and JKJGDJ_02484 and JKJGDJ_02485)

12. Phenylethanol extrusiont via ABC system
   ATP [cytosol] + H2O [cytosol] + Phenylethyl alcohol [cytosol] → ADP [cytosol] + H+ [cytosol] + Phenylethyl alcohol [extracellular space] + Phosphate [cytosol]
   Genes: JKJGDJ_04020

13. P xylene  transport out via proton antiport  cytosolexternal
   H+ [periplasm] + P-methyltoluene [cytosol] → H+ [cytosol] + P-methyltoluene [extracellular space]
   Genes: (JKJGDJ_00202 and JKJGDJ_02559 and JKJGDJ_02560) or (JKJGDJ_02483 and JKJGDJ_02484 and JKJGDJ_02485)

14. P xylene transport out via proton antiport  periplasmexternal
   H+ [periplasm] + P-methyltoluene [periplasm] → H+ [cytosol] + P-methyltoluene [extracellular space]
   Genes: (JKJGDJ_00202 and JKJGDJ_02559 and JKJGDJ_02560) or (JKJGDJ_02483 and JKJGDJ_02484 and JKJGDJ_02485)

15. Toluene  transport out via proton antiport  cytosolexternal
   H+ [periplasm] + Toluene [cytosol] → H+ [cytosol] + Toluene [extracellular space]
   Genes: (JKJGDJ_00202 and JKJGDJ_02559 and JKJGDJ_02560) or (JKJGDJ_02483 and JKJGDJ_02484 and JKJGDJ_02485)

16. Toluene  transport out via proton antiport  cytosolperiplasm
   H+ [periplasm] + Toluene [cytosol] → H+ [cytosol] + Toluene [periplasm]
   Genes: JKJGDJ_02136

17. Toluene transport out via proton antiport  periplasmexternal
   H+ [periplasm] + Toluene [periplasm] → H+ [cytosol] + Toluene [extracellular space]
   Genes: (JKJGDJ_00202 and JKJGDJ_02559 and JKJGDJ_02560) or (JKJGDJ_02483 and JKJGDJ_02484 and JKJGDJ_02485)

18. Tetracycline transport via TtgABC  system
   H+ [periplasm] + Tetracycline [cytosol] → H+ [cytosol] + Tetracycline [extracellular space]
   Genes: (JKJGDJ_00202 and JKJGDJ_02559 and JKJGDJ_02560) or (JKJGDJ_02483 and JKJGDJ_02484 and JKJGDJ_02485)

19. Tetracycline Efflux  MSF
   H+ [periplasm] + Tetracycline [cytosol] → H+ [cytosol] + Tetracycline [periplasm]
   Genes: JKJGDJ_02136